Cardiolipin Biosynthesis CL(16:0/18:4(6Z,9Z,12Z,15Z)/18:4(6Z,9Z,12Z,15Z)/16:0) (SMP0206751)

Organism: Homo sapiens
Category: Metabolite Pathway / Metabolic

Summary:
Cardiolipin (CL) is an important component of the inner mitochondrial membrane where it constitutes about 20% of the total lipid composition. It is essential for the optimal function of numerous enzymes that are involved in mitochondrial energy metabolism (Wikipedia). Cardiolipin biosynthesis occurs mainly in the mitochondria, but there also exists an alternative synthesis route for CDP-diacylglycerol that takes place in the endoplasmic reticulum. This second route may supplement this pathway. All membrane-localized enzymes are coloured dark green in the image. First, dihydroxyacetone phosphate (or glycerone phosphate) from glycolysis is used by the cytosolic enzyme glycerol-3-phosphate dehydrogenase [NAD(+)] to synthesize sn-glycerol 3-phosphate. Second, the mitochondrial outer membrane enzyme glycerol-3-phosphate acyltransferase esterifies an acyl-group to the sn-1 position of sn-glycerol 3-phosphate to form 1-acyl-sn-glycerol 3-phosphate (lysophosphatidic acid or LPA). Third, the enzyme 1-acyl-sn-glycerol-3-phosphate acyltransferase converts LPA into phosphatidic acid (PA or 1,2-diacyl-sn-glycerol 3-phosphate) by esterifying an acyl-group to the sn-2 position of the glycerol backbone. PA is then transferred to the inner mitochondrial membrane to continue cardiolipin synthesis. Fourth, magnesium-dependent phosphatidate cytidylyltransferase catalyzes the conversion of PA into CDP-diacylglycerol. Fifth, CDP-diacylglycerol--glycerol-3-phosphate 3-phosphatidyltransferase synthesizes phosphatidylglycerophosphate (PGP). Sixth, phosphatidylglycerophosphatase and protein-tyrosine phosphatase dephosphorylates PGP to form phosphatidylglycerol (PG). Last, cardiolipin synthase catalyzes the synthesis of cardiolipin by transferring a phosphatidyl group from a second CDP-diacylglycerol to PG. It requires a divalent metal cation cofactor.

Proteins:
Glycerol-3-phosphate dehydrogenase [NAD(+)], cytoplasmic (GPD1, P21695); 1-Acyl-sn-glycerol-3-phosphate acyltransferase epsilon (AGPAT5, Q9NUQ2); Phosphatidate cytidylyltransferase 2 (CDS2, O95674); CDP-diacylglycerol--glycerol-3-phosphate 3-phosphatidyltransferase, mitochondrial (PGS1, Q32NB8); Phosphatidylglycerophosphatase and protein-tyrosine phosphatase 1 (PTPMT1, Q8WUK0); Cardiolipin synthase (CRLS1, Q9UJA2); Glycerol-3-phosphate acyltransferase

Genes in the diagram:
GPAM

Metabolites:
Coenzyme A; Cytidine monophosphate; Cytidine triphosphate; Dihydroxyacetone phosphate; Glycerol 3-phosphate; Hydrogen Ion; LysoPA(16:0/0:0); NAD; NADH; PA(16:0/18:4(6Z,9Z,12Z,15Z)); PG(16:0/16:0); Phosphate; Pyrophosphate; Stearidonoyl-CoA; Water

Reactions among these elements:
1. Dihydroxyacetone phosphate + NADH => Glycerol 3-phosphate + NAD; catalyst: Glycerol-3-phosphate dehydrogenase [NAD(+)], cytoplasmic (GPD1)
2. LysoPA(16:0/0:0) + Stearidonoyl-CoA => Coenzyme A + PA(16:0/18:4(6Z,9Z,12Z,15Z)); catalyst: 1-Acyl-sn-glycerol-3-phosphate acyltransferase epsilon

References:
PMID 16678169, PMID 21173190, PMID 22409430, PMID 18238778, PMID 16460752, PMID 24549054, PMID 7772607, PMID 14702039, PMID 17974005